Starch and sucrose metabolism - Sinorhizobium sp. RAC02
KEGG pathway six00500
Organism: Sinorhizobium sp. RAC02 (Prokaryotes > Bacteria > Alphaproteobacteria > Sinorhizobium)
Projected from a reference pathway through KEGG orthologs, so not all of it need apply to this organism.
Class: Metabolism > Carbohydrate metabolism

Trehalose biosynthesis, D-glucose-1P => trehalose (module M00565, complete in this genome):
(1) D-Glucose 1-phosphate => ADP-glucose. ATP + D-Glucose 1-phosphate <=> Diphosphate + ADP-glucose (R00948, EC 2.7.7.27). Catalysed by glucose-1-phosphate adenylyltransferase: glgC (BSY16_3833).
(2) ADP-glucose => Amylose. ADP-glucose + Amylose <=> ADP + Amylose (R02421, EC 2.4.1.21). Catalysed by starch synthase: glgA1 (BSY16_3832).
(3) Amylose <=> Starch (R02110, EC 2.4.1.18). Catalysed by 1,4-alpha-glucan branching enzyme: glgB (BSY16_3834).
(4) Starch => Maltodextrin. Starch + n H2O <=> (n+1) Maltodextrin (R11261, EC 3.2.1.68). Catalysed by isoamylase: glgX (BSY16_3646).
(5) Maltodextrin <=> 1-alpha-D-[(1->4)-alpha-D-Glucosyl](n-1)-alpha-D-glucopyranoside (R01824, EC 5.4.99.15). Catalysed by (1->4)-alpha-D-glucan 1-alpha-D-glucosylmutase: treY (BSY16_3643).
(6) 1-alpha-D-[(1->4)-alpha-D-Glucosyl](n-1)-alpha-D-glucopyranoside => alpha,alpha-Trehalose. 1-alpha-D-[(1->4)-alpha-D-Glucosyl](n-1)-alpha-D-glucopyranoside + H2O <=> alpha,alpha-Trehalose + Maltodextrin (R11256, EC 3.2.1.141). Catalysed by maltooligosyltrehalose trehalohydrolase: treZ (BSY16_3645).

Glycogen degradation, glycogen => glucose-6P (module M00855, partly present):
(1) Starch => D-Glucose 1-phosphate. Starch + Orthophosphate <=> Amylose + D-Glucose 1-phosphate (R02111, EC 2.4.1.1). Catalysed by glycogen phosphorylase: glgP (BSY16_3835); glycogen debranching enzyme: glgX (BSY16_3830).
(2) D-Glucose 1-phosphate <=> D-Glucose 6-phosphate (R08639, EC 5.4.2.2). Catalysed by phosphoglucomutase: pgm (BSY16_3831).

Further reactions:
  D-Glucose 1-phosphate => UDP-glucose. UTP + D-Glucose 1-phosphate <=> Diphosphate + UDP-glucose (R00289, EC 2.7.7.9). Catalysed by UTP--glucose-1-phosphate uridylyltransferase: BSY16_5165, galU (BSY16_3868).
  D-Glucose => D-Glucose 6-phosphate. ATP + D-Glucose <=> ADP + D-Glucose 6-phosphate (R00299, EC 2.7.1.2). Catalysed by glucokinase: glk (BSY16_3027); glucokinase: BSY16_6021.
  D-Glucose 6-phosphate <=> D-Fructose 6-phosphate (R00771, EC 5.3.1.9). Catalysed by glucose-6-phosphate isomerase: BSY16_2720.
  UDP-glucose + D-Glucose 6-phosphate => alpha,alpha'-Trehalose 6-phosphate. UDP-glucose + alpha-D-Glucose 6-phosphate <=> UDP + alpha,alpha'-Trehalose 6-phosphate (R02737, EC 2.4.1.15). Catalysed by trehalose 6-phosphate synthase: otsA (BSY16_5004).
  alpha,alpha'-Trehalose 6-phosphate => alpha,alpha-Trehalose. alpha,alpha'-Trehalose 6-phosphate + H2O <=> alpha,alpha-Trehalose + Orthophosphate (R02778, EC 3.1.3.12). Catalysed by trehalose 6-phosphate phosphatase: otsB (BSY16_5211).
  Cellobiose => D-Glucose. Cellobiose + H2O <=> 2 D-Glucose (R00306, EC 3.2.1.21). Catalysed by beta-glucosidase: BSY16_3786.
  Cellulose => Cellodextrin. Cellulose + H2O <=> Cellulose + Cellodextrin (R11307, EC 3.2.1.4). Catalysed by endoglucanase: BSY16_2378, BSY16_3070, BSY16_583.
  Cellodextrin => Cellobiose + D-Glucose. Cellodextrin + (n-2) H2O <=> (n-2) D-Glucose + Cellobiose (R02887, EC 3.2.1.21). Catalysed by beta-glucosidase: BSY16_3786.
  Cellodextrin <=> Cellobiose (R11308, EC 3.2.1.4). Catalysed by endoglucanase: BSY16_2378, BSY16_3070, BSY16_583.
  Starch <=> Dextrin + Maltose (R02112, EC 3.2.1.1). Catalysed by alpha-amylase: BSY16_4182.
  Maltose => D-Glucose. Maltose + H2O <=> 2 D-Glucose (R00028, EC 3.2.1.20). Catalysed by alpha-glucosidase: BSY16_2470, BSY16_279.
  Maltodextrin => Maltose. Maltodextrin + H2O <=> Maltose (R11262, EC 3.2.1.1). Catalysed by alpha-amylase: BSY16_4182.
  Sucrose => D-Glucose + D-Fructose. Sucrose + H2O <=> D-Fructose + D-Glucose (R00801, EC 3.2.1.20). Catalysed by alpha-glucosidase: BSY16_2470, BSY16_279.
  D-Fructose => D-Fructose 6-phosphate. ATP + D-Fructose <=> ADP + D-Fructose 6-phosphate (R00760, EC 2.7.1.4). Catalysed by fructokinase: BSY16_2722.
  UDP-glucose => Cellulose. UDP-glucose + Cellulose <=> UDP + Cellulose (R02889, EC 2.4.1.12). Catalysed by cellulose synthase (UDP-forming): bcsA (BSY16_2438), bcsA (BSY16_505).
  beta-D-Glucoside => D-Glucose. beta-D-Glucoside + H2O <=> D-Glucose + ROH (R03527, EC 3.2.1.21). Catalysed by beta-glucosidase: BSY16_3786.

Modules complete in this genome:
  Trehalose biosynthesis, D-glucose-1P => trehalose (M00565)
  Glycogen biosynthesis, glucose-1P => glycogen/starch (M00854)
